One subsystem of BiGGr 562_58367, a genome-scale metabolic model of Escherichia coli (genome 562.58367): 12 reactions and 20 genes.
The model file names no subsystems; reactions are grouped by the subsystem or pathway that their identifiers have in BiGG, VMH, KEGG or MetaCyc, so a group may be only a fragment of its pathway.

reaction | equation | compartment | EC | gene rule | PMID
Sulfate adenyltransferase | ATP(4-) + GTP(4-) + H2O + sulfate => 5'-adenylyl sulfate(2-) + GDP(3-) + phosphate + diphosphate(3-) | cytosol | 2.7.7.4 | LNFEKHMA_01664 and LNFEKHMA_01663 | -
adenylyl-sulfate kinase | 5'-adenylyl sulfate(2-) + ATP(4-) => ADP(3-) + hydron + 3'-phosphonato-5'-adenylyl sulfate(4-) | cytosol | 2.7.1.25 | LNFEKHMA_01662 | -
sulfite reductase (NADPH2) | 5 hydron + 3 NADPH(4-) + sulfite => 3 H2O + hydrogen sulfide + 3 NADP(3-) | cytosol | 1.8.1.2 | LNFEKHMA_01676 and LNFEKHMA_01675 | -
cysteine synthase | O-acetyl-L-serine + hydrogen sulfide => acetate + L-cysteine zwitterion + hydron | cytosol | 2.5.1.47, 2.5.1.65 | LNFEKHMA_01331 or LNFEKHMA_01324 | -
Cysteine Desulfhydrase | L-cysteine zwitterion + H2O => hydrogen sulfide + ammonium + pyruvate | cytosol | 4.4.1.1, 4.4.1.28, 4.4.1.8 | LNFEKHMA_01917 or LNFEKHMA_02961 | -
cysteine transaminase irreversible | 2-oxoglutarate(2-) + L-cysteine zwitterion => L-glutamate(1-) + 3-mercaptopyruvate | cytosol | 2.6.1.1, 2.6.1.3 | LNFEKHMA_04303 | -
3-mercaptopyruvate sulfurtransferase | hydrogen cyanide + 3-mercaptopyruvate => hydron + pyruvate + thiocyanate | cytosol | 2.8.1.2 | LNFEKHMA_01436 | -
L-cysteine sulfinic acid desulfurase | 3-sulfinato-L-alaninate(2-) + 2 hydron => L-alanine + sulfur dioxide | cytosol | 4.1.1.12, 4.4.1.1 | LNFEKHMA_01722 or LNFEKHMA_00581 | -
serine O-acetyltransferase | acetyl-CoA(4-) + L-serine <=> O-acetyl-L-serine + coenzyme A(4-) | cytosol | 2.3.1.30 | LNFEKHMA_03064 | -
3',5'-bisphosphate nucleotidase | H2O + adenosine 3',5'-bismonophosphate(4-) => adenosine 5'-monophosphate(2-) + phosphate | cytosol | 3.1.3.7, 3.1.3.97 | LNFEKHMA_02444 | -
alanyl aminopeptidase (cys-gly) | L-cysteinylglycine zwitterion + H2O => L-cysteine zwitterion + glycine | cytosol | 3.4.11.1, 3.4.11.2, 3.4.11.23 | LNFEKHMA_04307 or LNFEKHMA_03180 or LNFEKHMA_01438 or LNFEKHMA_03564 | -
D-cysteine desulfhydrase | D-cysteine zwitterion + H2O => hydrogen sulfide + ammonium + pyruvate | cytosol | 4.4.1.15 | LNFEKHMA_00819 | -

Subsystem: Cysteine Metabolism